One subsystem of ecModel_batch (SysBioChalmers/EnzymeConstrained_humanModels), a genome-scale metabolic model of Homo sapiens: 102 reactions and 31 genes.

- H+ + linoleoyl-CoA + NADPH + O2 -> pmet_HMR_2368 in the cytosol. (arm), encoded by FADS2 or FADS1 or FADS3.
- 0.0073409 prot_O95864 [extracellular] + pmet_HMR_2368 [cytosol] -> gamma-linolenoyl-CoA [cytosol] + 2 H2O [cytosol] + NADP+ [cytosol]. (No1), encoded by FADS2.
- gamma-linolenoyl-CoA + H+ + malonyl-CoA -> pmet_HMR_2371 in the cytosol. (arm), encoded by ELOVL5 or ELOVL1 or ELOVL6.
- 0.00010288 prot_Q9NYP7 [extracellular] + pmet_HMR_2371 [cytosol] -> 3-oxo-dihomo-gamma-linolenoyl-CoA [cytosol] + CO2 [cytosol] + CoA [cytosol]. (No1), encoded by ELOVL5.
- 3-oxo-dihomo-gamma-linolenoyl-CoA + H+ + NADPH -> 3(S)-hydroxy-dihomo-gamma-linolenoyl-CoA + NADP+ in the cytosol. HMR 2374, no gene assigned.
- 3(S)-hydroxy-dihomo-gamma-linolenoyl-CoA -> H2O + trans-2-cis,cis,cis-8,11,14-eicosatetraenoyl-CoA in the cytosol. HMR 2376, no gene assigned.
- H+ [cytosol] + NADPH [cytosol] + trans-2-cis,cis,cis-8,11,14-eicosatetraenoyl-CoA [cytosol] + 0.0016244 prot_Q9NZ01 [extracellular] -> dihomo-gamma-linolenoyl-CoA [cytosol] + NADP+ [cytosol]. (No1), encoded by TECR.
- dihomo-gamma-linolenoyl-CoA + H+ + NADPH + O2 -> pmet_HMR_2380 in the cytosol. (arm), encoded by FADS2 or FADS1 or FADS3.
- 0.0073409 prot_O95864 [extracellular] + pmet_HMR_2380 [cytosol] -> arachidonyl-CoA [cytosol] + 2 H2O [cytosol] + NADP+ [cytosol]. (No1), encoded by FADS2.
- arachidonyl-CoA + H+ + malonyl-CoA -> pmet_HMR_2383 in the cytosol. (arm), encoded by ELOVL5 or ELOVL1 or ELOVL6.
- 0.00010288 prot_Q9NYP7 [extracellular] + pmet_HMR_2383 [cytosol] -> 3-oxo-docosa-7,10,13,16-all-cis-tetraenoyl-CoA [cytosol] + CO2 [cytosol] + CoA [cytosol]. (No1), encoded by ELOVL5.
- 3-oxo-docosa-7,10,13,16-all-cis-tetraenoyl-CoA [cytosol] + H+ [cytosol] + NADPH [cytosol] + 4.7893e-05 prot_Q53GQ0 [extracellular] -> 3(S)-hydroxy-docosa-7,10,13,16-all-cis-tetraenoyl-CoA [cytosol] + NADP+ [cytosol]. (No1), encoded by HSD17B12.
- 3(S)-hydroxy-docosa-7,10,13,16-all-cis-tetraenoyl-CoA -> pmet_HMR_2389 in the cytosol. (arm), encoded by HACD3 or HIGD2A or HACD1 or HACD4 or HACD2.
- 6.6138e-11 prot_Q9P035 [extracellular] + pmet_HMR_2389 [cytosol] -> (2E,7Z,10Z,13Z,16Z)-docosapentaenoyl-CoA [cytosol] + H2O [cytosol]. (No1), encoded by HACD3.
- 6.6138e-11 prot_Q9BW72 [extracellular] + pmet_HMR_2389 [cytosol] -> (2E,7Z,10Z,13Z,16Z)-docosapentaenoyl-CoA [cytosol] + H2O [cytosol]. (No2), encoded by HIGD2A.
- 6.6138e-11 prot_B0YJ81 [extracellular] + pmet_HMR_2389 [cytosol] -> (2E,7Z,10Z,13Z,16Z)-docosapentaenoyl-CoA [cytosol] + H2O [cytosol]. (No3), encoded by HACD1.
- 6.6138e-11 prot_Q5VWC8 [extracellular] + pmet_HMR_2389 [cytosol] -> (2E,7Z,10Z,13Z,16Z)-docosapentaenoyl-CoA [cytosol] + H2O [cytosol]. (No4), encoded by HACD4.
- 6.6138e-11 prot_Q6Y1H2 [extracellular] + pmet_HMR_2389 [cytosol] -> (2E,7Z,10Z,13Z,16Z)-docosapentaenoyl-CoA [cytosol] + H2O [cytosol]. (No5), encoded by HACD2.
- 0.00010288 prot_Q9BW60 [extracellular] + pmet_HMR_2383 [cytosol] -> 3-oxo-docosa-7,10,13,16-all-cis-tetraenoyl-CoA [cytosol] + CO2 [cytosol] + CoA [cytosol]. (No2), encoded by ELOVL1.
- 0.00010288 prot_Q9H5J4 [extracellular] + pmet_HMR_2383 [cytosol] -> 3-oxo-docosa-7,10,13,16-all-cis-tetraenoyl-CoA [cytosol] + CO2 [cytosol] + CoA [cytosol]. (No3), encoded by ELOVL6.
- 0.00079365 prot_O60427 [extracellular] + pmet_HMR_2380 [cytosol] -> arachidonyl-CoA [cytosol] + 2 H2O [cytosol] + NADP+ [cytosol]. (No2), encoded by FADS1.
- 0.00079365 prot_Q9Y5Q0 [extracellular] + pmet_HMR_2380 [cytosol] -> arachidonyl-CoA [cytosol] + 2 H2O [cytosol] + NADP+ [cytosol]. (No3), encoded by FADS3.
- dihomo-gamma-linolenoyl-CoA + H+ + malonyl-CoA -> pmet_HMR_2415 in the cytosol. (arm), encoded by ELOVL5 or ELOVL1 or ELOVL6.
- 0.00010288 prot_Q9NYP7 [extracellular] + pmet_HMR_2415 [cytosol] -> 3-oxo-docosa-cis,cis,cis-10,13,16-trienoyl-CoA [cytosol] + CO2 [cytosol] + CoA [cytosol]. (No1), encoded by ELOVL5.
- 3-oxo-docosa-cis,cis,cis-10,13,16-trienoyl-CoA [cytosol] + H+ [cytosol] + NADPH [cytosol] + 4.7893e-05 prot_Q53GQ0 [extracellular] -> 3(S)-hydroxy-10,13,16-all-cis-docosatrienoyl-CoA [cytosol] + NADP+ [cytosol]. (No1), encoded by HSD17B12.
- 3(S)-hydroxy-10,13,16-all-cis-docosatrienoyl-CoA -> pmet_HMR_2419 in the cytosol. (arm), encoded by HACD3 or HIGD2A or HACD1 or HACD4 or HACD2.
- 6.6138e-11 prot_Q9P035 [extracellular] + pmet_HMR_2419 [cytosol] -> H2O [cytosol] + trans,cis,cis,cis-2,10,13,16-docosatetraenoyl-CoA [cytosol]. (No1), encoded by HACD3.
- H+ [cytosol] + NADPH [cytosol] + trans,cis,cis,cis-2,10,13,16-docosatetraenoyl-CoA [cytosol] + 0.0016244 prot_Q9NZ01 [extracellular] -> 10,13,16-docosatrienoyl-CoA [cytosol] + NADP+ [cytosol]. (No1), encoded by TECR.
- 6.6138e-11 prot_Q9BW72 [extracellular] + pmet_HMR_2419 [cytosol] -> H2O [cytosol] + trans,cis,cis,cis-2,10,13,16-docosatetraenoyl-CoA [cytosol]. (No2), encoded by HIGD2A.
- 6.6138e-11 prot_B0YJ81 [extracellular] + pmet_HMR_2419 [cytosol] -> H2O [cytosol] + trans,cis,cis,cis-2,10,13,16-docosatetraenoyl-CoA [cytosol]. (No3), encoded by HACD1.
- 6.6138e-11 prot_Q5VWC8 [extracellular] + pmet_HMR_2419 [cytosol] -> H2O [cytosol] + trans,cis,cis,cis-2,10,13,16-docosatetraenoyl-CoA [cytosol]. (No4), encoded by HACD4.
- 6.6138e-11 prot_Q6Y1H2 [extracellular] + pmet_HMR_2419 [cytosol] -> H2O [cytosol] + trans,cis,cis,cis-2,10,13,16-docosatetraenoyl-CoA [cytosol]. (No5), encoded by HACD2.
- 0.00010288 prot_Q9BW60 [extracellular] + pmet_HMR_2415 [cytosol] -> 3-oxo-docosa-cis,cis,cis-10,13,16-trienoyl-CoA [cytosol] + CO2 [cytosol] + CoA [cytosol]. (No2), encoded by ELOVL1.
- 0.00010288 prot_Q9H5J4 [extracellular] + pmet_HMR_2415 [cytosol] -> 3-oxo-docosa-cis,cis,cis-10,13,16-trienoyl-CoA [cytosol] + CO2 [cytosol] + CoA [cytosol]. (No3), encoded by ELOVL6.
- 0.00010288 prot_Q9BW60 [extracellular] + pmet_HMR_2371 [cytosol] -> 3-oxo-dihomo-gamma-linolenoyl-CoA [cytosol] + CO2 [cytosol] + CoA [cytosol]. (No2), encoded by ELOVL1.
- 0.00010288 prot_Q9H5J4 [extracellular] + pmet_HMR_2371 [cytosol] -> 3-oxo-dihomo-gamma-linolenoyl-CoA [cytosol] + CO2 [cytosol] + CoA [cytosol]. (No3), encoded by ELOVL6.
- 0.00079365 prot_O60427 [extracellular] + pmet_HMR_2368 [cytosol] -> gamma-linolenoyl-CoA [cytosol] + 2 H2O [cytosol] + NADP+ [cytosol]. (No2), encoded by FADS1.
- 0.00079365 prot_Q9Y5Q0 [extracellular] + pmet_HMR_2368 [cytosol] -> gamma-linolenoyl-CoA [cytosol] + 2 H2O [cytosol] + NADP+ [cytosol]. (No3), encoded by FADS3.
- (7Z,10Z,13Z,16Z)-docosatetraenoyl-CoA + H+ + malonyl-CoA -> pmet_HMR_2395 in the cytosol. (arm), encoded by ELOVL5 or ELOVL1 or ELOVL6.
- 0.00010288 prot_Q9NYP7 [extracellular] + pmet_HMR_2395 [cytosol] -> 3-oxo-tetracosa-9,12,15,18-all-cis-tetraenoyl-CoA [cytosol] + CO2 [cytosol] + CoA [cytosol]. (No1), encoded by ELOVL5.
- 3-oxo-tetracosa-9,12,15,18-all-cis-tetraenoyl-CoA [cytosol] + H+ [cytosol] + NADPH [cytosol] + 4.7893e-05 prot_Q53GQ0 [extracellular] -> 3(S)-hydroxy-tetracosa-12,15,18,21-all-cis-tetraenoyl-CoA [cytosol] + NADP+ [cytosol]. (No1), encoded by HSD17B12.
- 3(S)-hydroxy-tetracosa-12,15,18,21-all-cis-tetraenoyl-CoA -> pmet_HMR_2399 in the cytosol. (arm), encoded by HACD3 or HIGD2A or HACD1 or HACD4 or HACD2.
- 6.6138e-11 prot_Q9P035 [extracellular] + pmet_HMR_2399 [cytosol] -> 2-trans-9,12,15,18-all-cis-tetracosapentaenoyl-CoA [cytosol] + H2O [cytosol]. (No1), encoded by HACD3.
- 2-trans-9,12,15,18-all-cis-tetracosapentaenoyl-CoA [cytosol] + H+ [cytosol] + NADPH [cytosol] + 0.0016244 prot_Q9NZ01 [extracellular] -> (9Z,12Z,15Z,18Z)-tetracosatetraenoyl-CoA [cytosol] + NADP+ [cytosol]. (No1), encoded by TECR.
- (9Z,12Z,15Z,18Z)-tetracosatetraenoyl-CoA + H+ + NADPH + O2 -> (6Z,9Z,12Z,15Z,18Z)-tetracosapentaenoyl-CoA + 2 H2O + NADP+ in the cytosol. HMR 2403, no gene assigned.
- 6.6138e-11 prot_Q9BW72 [extracellular] + pmet_HMR_2399 [cytosol] -> 2-trans-9,12,15,18-all-cis-tetracosapentaenoyl-CoA [cytosol] + H2O [cytosol]. (No2), encoded by HIGD2A.
- 6.6138e-11 prot_B0YJ81 [extracellular] + pmet_HMR_2399 [cytosol] -> 2-trans-9,12,15,18-all-cis-tetracosapentaenoyl-CoA [cytosol] + H2O [cytosol]. (No3), encoded by HACD1.
- 6.6138e-11 prot_Q5VWC8 [extracellular] + pmet_HMR_2399 [cytosol] -> 2-trans-9,12,15,18-all-cis-tetracosapentaenoyl-CoA [cytosol] + H2O [cytosol]. (No4), encoded by HACD4.
- 6.6138e-11 prot_Q6Y1H2 [extracellular] + pmet_HMR_2399 [cytosol] -> 2-trans-9,12,15,18-all-cis-tetracosapentaenoyl-CoA [cytosol] + H2O [cytosol]. (No5), encoded by HACD2.
- 0.00010288 prot_Q9BW60 [extracellular] + pmet_HMR_2395 [cytosol] -> 3-oxo-tetracosa-9,12,15,18-all-cis-tetraenoyl-CoA [cytosol] + CO2 [cytosol] + CoA [cytosol]. (No2), encoded by ELOVL1.
- 0.00010288 prot_Q9H5J4 [extracellular] + pmet_HMR_2395 [cytosol] -> 3-oxo-tetracosa-9,12,15,18-all-cis-tetraenoyl-CoA [cytosol] + CO2 [cytosol] + CoA [cytosol]. (No3), encoded by ELOVL6.
- (6Z,9Z,12Z,15Z,18Z)-tetracosapentaenoyl-CoA + O2 -> pmet_HMR_2408 in the peroxisome. (arm), encoded by ACOX3 or ACOX1.
- 12.8601 prot_O15254 [extracellular] + pmet_HMR_2408 [peroxisome] -> H2O2 [peroxisome] + trans-2-all-cis-6,9,12,15,18-tetracosahexaenoyl-CoA [peroxisome]. (No1), encoded by ACOX3.
- H2O [peroxisome] + trans-2-all-cis-6,9,12,15,18-tetracosahexaenoyl-CoA [peroxisome] + 1.5288e-07 prot_P40939 [extracellular] + 1.5288e-07 prot_Q08426 [extracellular] + 1.5288e-07 prot_O75521 [extracellular] + 1.5288e-07 prot_P42126 [extracellular] -> 3(S)-hydroxy-tetracosa-6,9,12,15,18-all-cis-pentaenoyl-CoA [peroxisome]. (No1), encoded by HADHA and EHHADH and ECI1 and ECI2.
- 3(S)-hydroxy-tetracosa-6,9,12,15,18-all-cis-pentaenoyl-CoA [peroxisome] + NAD+ [peroxisome] + 1.5288e-07 prot_Q08426 [extracellular] + 1.5288e-07 prot_P09110 [extracellular] + 1.5288e-07 prot_P51659 [extracellular] -> 3-oxo-all-cis-6,9,12,15,18-tetracosapentaenoyl-CoA [peroxisome] + H+ [peroxisome] + NADH [peroxisome]. (No1), encoded by ACAA1 and EHHADH and HSD17B4.
- 12.8601 prot_Q15067 [extracellular] + pmet_HMR_2408 [peroxisome] -> H2O2 [peroxisome] + trans-2-all-cis-6,9,12,15,18-tetracosahexaenoyl-CoA [peroxisome]. (No2), encoded by ACOX1.
- H+ + linoleoyl-CoA + malonyl-CoA -> pmet_HMR_2423 in the cytosol. (arm), encoded by ELOVL5 or ELOVL1 or ELOVL6.
- 0.00010288 prot_Q9NYP7 [extracellular] + pmet_HMR_2423 [cytosol] -> 3-oxoeicosa-cis,cis-11,14-dienoyl-CoA [cytosol] + CO2 [cytosol] + CoA [cytosol]. (No1), encoded by ELOVL5.
- 3-oxoeicosa-cis,cis-11,14-dienoyl-CoA [cytosol] + H+ [cytosol] + NADPH [cytosol] + 4.7893e-05 prot_Q53GQ0 [extracellular] -> (3S)-hydroxy-eicosa-cis,cis-11,14-dienoyl-CoA [cytosol] + NADP+ [cytosol]. (No1), encoded by HSD17B12.
- (3S)-hydroxy-eicosa-cis,cis-11,14-dienoyl-CoA -> pmet_HMR_2428 in the cytosol. (arm), encoded by HACD3 or HIGD2A or HACD1 or HACD4 or HACD2.
- 6.6138e-11 prot_Q9P035 [extracellular] + pmet_HMR_2428 [cytosol] -> H2O [cytosol] + trans,cis,cis-2,11,14-eicosatrienoyl-CoA [cytosol]. (No1), encoded by HACD3.
- H+ [cytosol] + NADPH [cytosol] + trans,cis,cis-2,11,14-eicosatrienoyl-CoA [cytosol] + 0.0016244 prot_Q9NZ01 [extracellular] -> (11Z,14Z)-eicosadienoyl-CoA [cytosol] + NADP+ [cytosol]. (No1), encoded by TECR.
- (11Z,14Z)-eicosadienoyl-CoA + H+ + malonyl-CoA -> pmet_HMR_2433 in the cytosol. (arm), encoded by ELOVL5 or ELOVL1 or ELOVL6.
- 0.00010288 prot_Q9NYP7 [extracellular] + pmet_HMR_2433 [cytosol] -> 3-oxodocasa-cis,cis-13,16-dienoyl-CoA [cytosol] + CO2 [cytosol] + CoA [cytosol]. (No1), encoded by ELOVL5.
- 3-oxodocasa-cis,cis-13,16-dienoyl-CoA [cytosol] + H+ [cytosol] + NADPH [cytosol] + 4.7893e-05 prot_Q53GQ0 [extracellular] -> (3S)-hydroxy-docasa-cis,cis-13,16-dienoyl-CoA [cytosol] + NADP+ [cytosol]. (No1), encoded by HSD17B12.
- (3S)-hydroxy-docasa-cis,cis-13,16-dienoyl-CoA -> pmet_HMR_2435 in the cytosol. (arm), encoded by HACD3 or HIGD2A or HACD1 or HACD4 or HACD2.
- 6.6138e-11 prot_Q9P035 [extracellular] + pmet_HMR_2435 [cytosol] -> H2O [cytosol] + trans,cis,cis-2,13,16-docasatrienoyl-CoA [cytosol]. (No1), encoded by HACD3.
- H+ [cytosol] + NADPH [cytosol] + trans,cis,cis-2,13,16-docasatrienoyl-CoA [cytosol] + 0.0016244 prot_Q9NZ01 [extracellular] -> (13Z,16Z)-docosadienoyl-CoA [cytosol] + NADP+ [cytosol]. (No1), encoded by TECR.
- 6.6138e-11 prot_Q9BW72 [extracellular] + pmet_HMR_2435 [cytosol] -> H2O [cytosol] + trans,cis,cis-2,13,16-docasatrienoyl-CoA [cytosol]. (No2), encoded by HIGD2A.
- 6.6138e-11 prot_B0YJ81 [extracellular] + pmet_HMR_2435 [cytosol] -> H2O [cytosol] + trans,cis,cis-2,13,16-docasatrienoyl-CoA [cytosol]. (No3), encoded by HACD1.
- 6.6138e-11 prot_Q5VWC8 [extracellular] + pmet_HMR_2435 [cytosol] -> H2O [cytosol] + trans,cis,cis-2,13,16-docasatrienoyl-CoA [cytosol]. (No4), encoded by HACD4.
- 6.6138e-11 prot_Q6Y1H2 [extracellular] + pmet_HMR_2435 [cytosol] -> H2O [cytosol] + trans,cis,cis-2,13,16-docasatrienoyl-CoA [cytosol]. (No5), encoded by HACD2.
- 0.00010288 prot_Q9BW60 [extracellular] + pmet_HMR_2433 [cytosol] -> 3-oxodocasa-cis,cis-13,16-dienoyl-CoA [cytosol] + CO2 [cytosol] + CoA [cytosol]. (No2), encoded by ELOVL1.
- 0.00010288 prot_Q9H5J4 [extracellular] + pmet_HMR_2433 [cytosol] -> 3-oxodocasa-cis,cis-13,16-dienoyl-CoA [cytosol] + CO2 [cytosol] + CoA [cytosol]. (No3), encoded by ELOVL6.
- 6.6138e-11 prot_Q9BW72 [extracellular] + pmet_HMR_2428 [cytosol] -> H2O [cytosol] + trans,cis,cis-2,11,14-eicosatrienoyl-CoA [cytosol]. (No2), encoded by HIGD2A.
- 6.6138e-11 prot_B0YJ81 [extracellular] + pmet_HMR_2428 [cytosol] -> H2O [cytosol] + trans,cis,cis-2,11,14-eicosatrienoyl-CoA [cytosol]. (No3), encoded by HACD1.
- 6.6138e-11 prot_Q5VWC8 [extracellular] + pmet_HMR_2428 [cytosol] -> H2O [cytosol] + trans,cis,cis-2,11,14-eicosatrienoyl-CoA [cytosol]. (No4), encoded by HACD4.
- 6.6138e-11 prot_Q6Y1H2 [extracellular] + pmet_HMR_2428 [cytosol] -> H2O [cytosol] + trans,cis,cis-2,11,14-eicosatrienoyl-CoA [cytosol]. (No5), encoded by HACD2.
- 0.00010288 prot_Q9BW60 [extracellular] + pmet_HMR_2423 [cytosol] -> 3-oxoeicosa-cis,cis-11,14-dienoyl-CoA [cytosol] + CO2 [cytosol] + CoA [cytosol]. (No2), encoded by ELOVL1.
- 0.00010288 prot_Q9H5J4 [extracellular] + pmet_HMR_2423 [cytosol] -> 3-oxoeicosa-cis,cis-11,14-dienoyl-CoA [cytosol] + CO2 [cytosol] + CoA [cytosol]. (No3), encoded by ELOVL6.
- FAD + gamma-linolenoyl-CoA -> pmet_HMR_3452 in the mitochondria. (arm), encoded by ACADVL or ACADM or ACAD9.
- 6.825e-06 prot_P49748 [extracellular] + pmet_HMR_3452 [mitochondria] -> (2E,6Z,9Z,12Z)-octadecatetraenoyl-CoA [mitochondria] + FADH2 [mitochondria]. (No1), encoded by ACADVL.
- (2E,6Z,9Z,12Z)-octadecatetraenoyl-CoA [mitochondria] + H2O [mitochondria] + 4.9017e-08 prot_P30084 [extracellular] + 4.9017e-08 prot_P40939 [extracellular] + 4.9017e-08 prot_Q08426 [extracellular] -> 3(S)-hydroxy-(6Z,9Z,12Z)-octadecatrienoyl-CoA [mitochondria]. (No1), encoded by HADHA and EHHADH and ECHS1.
- 3(S)-hydroxy-(6Z,9Z,12Z)-octadecatrienoyl-CoA [mitochondria] + NAD+ [mitochondria] + 1.5288e-07 prot_P40939 [extracellular] + 1.5288e-07 prot_Q16836 [extracellular] + 1.5288e-07 prot_Q99714 [extracellular] -> 3-oxo-(6Z,9Z,12Z)-octadecatrienoyl-CoA [mitochondria] + H+ [mitochondria] + NADH [mitochondria]. (No1), encoded by HSD17B10 and HADHA and HADH.
- 3-oxo-(6Z,9Z,12Z)-octadecatrienoyl-CoA [mitochondria] + H+ [mitochondria] + NADH [mitochondria] + 5.4466e-07 prot_P40939 [extracellular] + 5.4466e-07 prot_Q16836 [extracellular] + 5.4466e-07 prot_Q99714 [extracellular] -> 3(S)-hydroxy-(6Z,9Z,12Z)-octadecatrienoyl-CoA [mitochondria] + NAD+ [mitochondria]. (reversible) (No1), encoded by HSD17B10 and HADHA and HADH.
- 3-oxo-(6Z,9Z,12Z)-octadecatrienoyl-CoA [mitochondria] + CoA [mitochondria] + 1.8769e-05 prot_P40939 [extracellular] + 1.8769e-05 prot_P42765 [extracellular] + 1.8769e-05 prot_P55084 [extracellular] -> (4Z,7Z,10Z)-hexadecatrienoyl-CoA [mitochondria] + acetyl-CoA [mitochondria]. (reversible) (No1), encoded by HADHA and HADHB and ACAA2.
- (4Z,7Z,10Z)-hexadecatrienoyl-CoA [mitochondria] + acetyl-CoA [mitochondria] + 0.00019841 prot_P40939 [extracellular] + 0.00019841 prot_P42765 [extracellular] + 0.00019841 prot_P55084 [extracellular] -> 3-oxo-(6Z,9Z,12Z)-octadecatrienoyl-CoA [mitochondria] + CoA [mitochondria]. (No1), encoded by HADHA and HADHB and ACAA2.
- (4Z,7Z,10Z)-hexadecatrienoyl-CoA + O2 -> pmet_HMR_3456 in the mitochondria. (arm), encoded by ACADVL or ACADM or ACAD9.
- 6.825e-06 prot_P49748 [extracellular] + pmet_HMR_3456 [mitochondria] -> (2E,4Z,7Z,10Z)-hexadecatetraenoyl-CoA [mitochondria] + H2O2 [mitochondria]. (No1), encoded by ACADVL.
- (2E,4Z,7Z,10Z)-hexadecatetraenoyl-CoA + H+ + NADPH -> pmet_HMR_3457 in the mitochondria. (arm), encoded by DECR1 or DECR2.
- pmet_HMR_3457 [mitochondria] + 2.924e-05 prot_Q16698 [extracellular] -> (3Z,7Z,10Z)-hexadecatrienoyl-CoA [mitochondria] + NADP+ [mitochondria]. (No1), encoded by DECR1.
- (3Z,7Z,10Z)-hexadecatrienoyl-CoA -> pmet_HMR_3458 in the mitochondria. (arm), encoded by ECI1 or ECI2.
- 1.0175e-05 prot_P42126 [extracellular] + pmet_HMR_3458 [mitochondria] -> trans,cis,cis-2,7,10-hexadecatrienoyl-CoA [mitochondria]. (No1), encoded by ECI1.
- 1.0175e-05 prot_O75521 [extracellular] + pmet_HMR_3458 [mitochondria] -> trans,cis,cis-2,7,10-hexadecatrienoyl-CoA [mitochondria]. (No2), encoded by ECI2.
- (3Z,7Z,10Z)-hexadecatrienoyl-CoA + NADP+ -> pmet_HMR_3457_REV in the mitochondria. (reversible) (arm), encoded by DECR1 or DECR2.
- 6.4094e-05 prot_Q16698 [extracellular] + pmet_HMR_3457_REV [mitochondria] -> (2E,4Z,7Z,10Z)-hexadecatetraenoyl-CoA [mitochondria] + H+ [mitochondria] + NADPH [mitochondria]. (reversible) (No1), encoded by DECR1.
- 6.4094e-05 prot_Q9NUI1 [extracellular] + pmet_HMR_3457_REV [mitochondria] -> (2E,4Z,7Z,10Z)-hexadecatetraenoyl-CoA [mitochondria] + H+ [mitochondria] + NADPH [mitochondria]. (reversible) (No2), encoded by DECR2.
- pmet_HMR_3457 [mitochondria] + 2.924e-05 prot_Q9NUI1 [extracellular] -> (3Z,7Z,10Z)-hexadecatrienoyl-CoA [mitochondria] + NADP+ [mitochondria]. (No2), encoded by DECR2.
- 1.4468e-05 prot_P11310 [extracellular] + pmet_HMR_3456 [mitochondria] -> (2E,4Z,7Z,10Z)-hexadecatetraenoyl-CoA [mitochondria] + H2O2 [mitochondria]. (No2), encoded by ACADM.
- 2.8637e-08 prot_Q9H845 [extracellular] + pmet_HMR_3456 [mitochondria] -> (2E,4Z,7Z,10Z)-hexadecatetraenoyl-CoA [mitochondria] + H2O2 [mitochondria]. (No3), encoded by ACAD9.
- 1.4468e-05 prot_P11310 [extracellular] + pmet_HMR_3452 [mitochondria] -> (2E,6Z,9Z,12Z)-octadecatetraenoyl-CoA [mitochondria] + FADH2 [mitochondria]. (No2), encoded by ACADM.
- 2.8637e-08 prot_Q9H845 [extracellular] + pmet_HMR_3452 [mitochondria] -> (2E,6Z,9Z,12Z)-octadecatetraenoyl-CoA [mitochondria] + FADH2 [mitochondria]. (No3), encoded by ACAD9.

Subsystem: Omega-6 fatty acid metabolism